C5-Branched dibasic acid metabolism in Sulfolobus islandicus (strain Y.G.57.14 / Yellowstone #1)
Subsystem of Path2Models BMID000000141514, a genome-scale metabolic model of Sulfolobus islandicus (strain Y.G.57.14 / Yellowstone #1). It holds 6 reactions and 11 genes.
The model assigns no subsystems; reactions are grouped by the KEGG pathway of their KEGG reaction, so a group may be only a fragment of its pathway. Arrows are two-way because the pipeline did not curate directions.

1. R03898 (MNXR15483_i), EC 4.2.1.35
   H2O + citraconate(2-) ⇌ D-erythro-3-methylmalate(2-)  (intracellular)
   Genes: YG5714_RS01290 [YG5714_0261] or YG5714_RS01295 [YG5714_0262]

2. (2R,3S)-3-methylmalate:NAD+ oxidoreductase (MNXR14719_i), EC 1.1.1.85, 1.1.1.n5
   NADH(2-) + CO(2) + 2-oxobutanoate ⇌ D-erythro-3-methylmalate(2-) + NAD(+)  (intracellular)
   Genes: YG5714_RS06915 [YG5714_1412]

3. (R)-2-Methylmalate hydro-lyase (MNXR7636_i), EC 4.2.1.35
   H2O + citraconate(2-) ⇌ D-citramalate(2-)  (intracellular)
   Genes: YG5714_RS01290 [YG5714_0261] or YG5714_RS01295 [YG5714_0262] or MetaCyc_GHF0_265_MONOMER

4. pyruvate:pyruvate acetaldehydetransferase (decarboxylating) (MNXR392_i), EC 2.2.1.6, 4.1.3.18
   H(+) + 2 pyruvate ⇌ CO(2) + 2-acetyllactate  (intracellular)
   Genes: YG5714_RS14710 [YG5714_0387] or YG5714_RS07620 [YG5714_1557] or YG5714_RS11215 [YG5714_2277] or MetaCyc_GHF0_1613_MONOMER or MetaCyc_GHF0_2369_MONOMER

5. Itaconate:CoA ligase (ADP-forming) (MNXR3139_i), EC 6.2.1.5
   CoA + itaconate(2-) + ATP ⇌ itaconyl-CoA(5-) + ADP + phosphate  (intracellular)
   Genes: sucD [YG5714_0277] or YG5714_RS01375 [YG5714_0278]

6. R03897 (MNXR59557_i)
   H2O + citraconate(2-) ⇌ β-methyl-D-malate  (intracellular)
   Genes: MetaCyc_GHF0_265_MONOMER